One subsystem of pso_input (HerbertYao/algal-pcFBA), a genome-scale metabolic model of Chlamydomonas reinhardtii: 7 reactions and 5 genes.

1. NADPH transport, flagella
   NADPH [cytosol] <=> NADPH [flagellum]

2. NADP transport, flagella
   NADP+ [cytosol] <=> NADP+ [flagellum]

3. oxaloacetate transport via diffusion, flagellum, EC 5.3.2.2
   Oxaloacetate [cytosol] <=> Oxaloacetate [flagellum]

4. fdp transport, flagellar
   beta-D-Fructose 1,6-bisphosphate [cytosol] <=> beta-D-Fructose 1,6-bisphosphate [flagellum]

5. H2O periplasm transport
   H2O [cytosol] + 4.2735 enzyme_H2Otf <=> H2O [flagellum] + 4.2735 enzyme_H2Otf_rev
   Genes: Cre12.g549300.t1.2 or Cre17.g711250.t1.2

6. Phosphate transport, periplasm
   H+ [cytosol] + Phosphate [cytosol] + 4.2735 enzyme_PItf <=> H+ [flagellum] + Phosphate [flagellum] + 4.2735 enzyme_PItf_rev
   Genes: Cre16.g686750.t1.2 or Cre16.g686850.t1.2 or Cre02.g075050.t1.2

7. pyruvate transport by free diffusion, flagellar
   Pyruvate [cytosol] <=> Pyruvate [flagellum]

Genes: Cre12.g549300.t1.2, Cre17.g711250.t1.2, Cre16.g686750.t1.2, Cre16.g686850.t1.2, Cre02.g075050.t1.2

Subsystem: Transport, flagella